SRR9219897.asm1 (Gibbons-Lab/2021_microbiome_course_data): Inorganic Ion Transport and Metabolism
Organism: an organism or community that the file does not name
52 reactions and 62 genes.
The model file names no subsystems; reactions are grouped by the subsystem or pathway that their identifiers have in BiGG, VMH, KEGG or MetaCyc, so a group may be only a fragment of its pathway.

1. Calcium / sodium antiporter (1:1) (CAt6pp)
   Calcium [cytosol] + Sodium [periplasm] <-> Calcium [periplasm] + Sodium [cytosol]
   Rhea 29255, 29256; MetaNetX MNXR96460

2. Cuprous Oxidase (Cu+1) (CU1Opp), EC 1.16.3
   4 Cu+ + 4 H+ + O2 -> 4 Copper + 2 H2O  (periplasm)
   Genes: k141_690_17
   Rhea 30083, 30084; MetaNetX MNXR96948

3. Copper (Cu+2) ABC transporter (periplasm) (CU2abcpp), EC 3.6.3.4
   ATP [cytosol] + Copper [cytosol] + H2O [cytosol] -> ADP [cytosol] + Copper [periplasm] + H+ [cytosol] + Phosphate [cytosol]
   Genes: k141_1312_4 or k141_49_20 or k141_49_25
   Rhea 10376, 10377; MetaNetX MNXR96950

4. Iron transport from ferric-dicitrate via ABC system (periplasm) (FE3DCITabcpp)
   ATP [cytosol] + Fe(III)dicitrate [periplasm] + H2O [cytosol] -> ADP [cytosol] + 2 Citrate [cytosol] + Iron (Fe3+) [cytosol] + H+ [cytosol] + Phosphate [cytosol]
   Genes: k141_1359_65 or k141_1535_54 or k141_848_9 or (k141_1535_52 and k141_1535_54) or (k141_449_6 and k141_449_7 and k141_449_8)
   MetaNetX MNXR99508

5. Fe-enterobactin transport via ABC system (periplasm) (FEENTERabcpp), EC 3.6.3.34
   ATP [cytosol] + Fe-enterobactin [periplasm] + H2O [cytosol] -> ADP [cytosol] + Fe-enterobactin [cytosol] + H+ [cytosol] + Phosphate [cytosol]
   Genes: (k141_449_7 and k141_449_8) or (k141_449_6 and k141_449_7 and k141_449_8)
   MetaNetX MNXR99546

6. Fe-enterobactin reduction (Fe(III)-unloading) (FEENTERR3)
   2 Fe-enterobactin + Reduced riboflavin -> 2 Enterochelin + 2 Fe2+ + 2 H+ + Riboflavin C17H20N4O6  (cytosol)
   MetaNetX MNXR99545

7. Iron (Fe+2) transport out via proton antiport (periplasm) (FE2t3pp)
   Fe2+ [cytosol] + H+ [periplasm] -> Fe2+ [periplasm] + H+ [cytosol]
   Genes: k141_1349_22 or k141_1617_21
   Rhea 29439, 29440; MetaNetX MNXR99506

8. Iron (II) transport via ABC system (periplasm) (FE2abcpp)
   ATP [cytosol] + Fe2+ [periplasm] + H2O [cytosol] -> ADP [cytosol] + Fe2+ [cytosol] + H+ [cytosol] + Phosphate [cytosol]
   Genes: k141_1359_73 or (k141_106_14 and k141_106_15 and k141_380_4)
   MetaNetX MNXR99504

9. Ferroxidase (FEROc), EC 1.16.3.1
   4 Fe2+ + 4 H+ + O2 -> 4 Iron (Fe3+) + 2 H2O  (cytosol)
   Genes: k141_1340_2
   Rhea 11148, 11149; KEGG R00078; MetaNetX MNXR99561

10. Iron (II) transport in via proton symport (periplasm) (FE2t2pp)
   Fe2+ [periplasm] + H+ [periplasm] -> Fe2+ [cytosol] + H+ [cytosol]
   Genes: k141_1506_45 or k141_380_5
   Rhea 29579, 29580; MetaNetX MNXR99501

11. Ferroxidase (FEROpp), EC 1.16.3.1
   4 Fe2+ + 4 H+ + O2 -> 4 Iron (Fe3+) + 2 H2O  (periplasm)
   Genes: k141_690_17
   Rhea 11148, 11149; KEGG R00078; MetaNetX MNXR99561

12. Iron (III) transport via ABC system (periplasm to cytoplasm) (FE3abcpp), EC 3.6.3.30
   ATP [cytosol] + Iron (Fe3+) [periplasm] + H2O [cytosol] -> ADP [cytosol] + Iron (Fe3+) [cytosol] + H+ [cytosol] + Phosphate [cytosol]
   Genes: k141_256_65
   Rhea 12332, 12333; MetaNetX MNXR99525

13. Enterochelin transport (secretion periplasm) (FEENTERtex)
   Enterochelin [periplasm] + H+ [periplasm] -> Enterochelin [extracellular space] + H+ [cytosol]
   MetaNetX MNXR99548

14. Mercury (Hg+2) ABC transporter (periplasm) (HG2abcpp)
   ATP [cytosol] + H2O [cytosol] + Mercury charged 2 [cytosol] -> ADP [cytosol] + H+ [cytosol] + Mercury charged 2 [periplasm] + Phosphate [cytosol]
   Genes: k141_1312_4 or k141_49_25
   MetaNetX MNXR100623

15. Mercury (Hg+2) transport out via proton antiport (periplasm) (HG2t3pp)
   H+ [periplasm] + Mercury charged 2 [cytosol] -> H+ [cytosol] + Mercury charged 2 [periplasm]
   Genes: k141_1349_22 or k141_1617_21
   MetaNetX MNXR100624

16. Magnesium (Mg+2) ABC transporter (ubtake, periplasm) (MG2uabcpp), EC 3.6.3.2
   ATP [cytosol] + H2O [cytosol] + Magnesium [periplasm] -> ADP [cytosol] + H+ [cytosol] + Magnesium [cytosol] + Phosphate [cytosol]
   Genes: k141_1359_41 or k141_239_39 or k141_430_7
   Rhea 10260, 10261; MetaNetX MNXR101505

17. Nitrious oxide transport (diffusion) (N2Otpp)
   Nitrous oxide [periplasm] <-> Nitrous oxide [cytosol]
   Genes: none (spontaneous)
   MetaNetX MNXR101797

18. Sodium transport out via proton antiport (cytoplasm to periplasm) (NAt3pp)
   H+ [periplasm] + Sodium [cytosol] -> H+ [cytosol] + Sodium [periplasm]
   Genes: k141_239_45 or k141_952_60
   Rhea 29419, 29420; MetaNetX MNXR101803

19. Ammonia reversible transport (periplasm) (NH4tpp)
   Ammonium [periplasm] <-> Ammonium [cytosol]
   Genes: none (spontaneous)
   Rhea 28747, 28748; MetaNetX MNXR101950

20. O2 transport via diffusion (periplasm) (O2tpp)
   O2 [periplasm] <-> O2 [cytosol]
   Genes: none (spontaneous)
   MetaNetX MNXR102090

21. Phosphate transport via ABC system (uptake, periplasm) (PIuabcpp), EC 3.6.3.27
   ATP [cytosol] + H2O [cytosol] + Phosphate [periplasm] -> ADP [cytosol] + H+ [cytosol] + 2 Phosphate [cytosol]
   Genes: k141_1506_27 or (k141_1506_24 and k141_1506_27) or (k141_1506_24 and k141_1506_25 and k141_1506_27) or (k141_1506_24 and k141_1506_26 and k141_1506_27 and k141_49_9)
   Rhea 24440, 24441; MetaNetX MNXR102870

22. Salmochelin S4 Fe III transport via ABC system periplasm (SALCHS4FEabcpp)
   ATP [cytosol] + H2O [cytosol] + Salmochelin-S4-Fe-III [periplasm] -> ADP [cytosol] + H+ [cytosol] + Phosphate [cytosol] + Salmochelin-S4-Fe-III [cytosol]
   Genes: (k141_449_7 and k141_449_8) or (k141_449_6 and k141_449_7 and k141_449_8)
   MetaNetX MNXR104256

23. Salmochelin S4 Fe III reduction Fe III unloading (SALCHS4FER3)
   Reduced riboflavin + 2 Salmochelin-S4-Fe-III -> 2 Fe2+ + 4 H+ + Riboflavin C17H20N4O6 + 2 Salmochelin-S4  (cytosol)
   MetaNetX MNXR104255

24. Salmochelin S4 transport secretion periplasm (SALCHS4tex)
   H+ [periplasm] + Salmochelin-S4 [periplasm] -> H+ [cytosol] + Salmochelin-S4 [extracellular space]
   MetaNetX MNXR104261

25. Selenite transport via diffusion, cytosol (SELTt)
   Selenite [extracellular space] <-> Selenite [cytosol]
   Rhea 34891, 34892; MetaNetX MNXR104325

26. Selenatenate transport via ABC system (periplasm) (SELabcpp)
   ATP [cytosol] + H2O [cytosol] + Selenate [periplasm] -> ADP [cytosol] + H+ [cytosol] + Phosphate [cytosol] + Selenate [cytosol]
   Genes: k141_256_13 or k141_459_55 or (k141_1051_28 and k141_678_25 and k141_853_7)

27. SELt
   Selenate [extracellular space] <-> Selenate [cytosol]

28. Selenate transport via proton symport (periplasm) (SELtpp)
   2 H+ [periplasm] + Selenate [periplasm] -> 2 H+ [cytosol] + Selenate [cytosol]
   Genes: k141_1051_28 and k141_678_25 and k141_853_7
   MetaNetX MNXR104328

29. Selenite ABC transporter (periplasm) (SLNTabcpp)
   ATP [cytosol] + H2O [cytosol] + Selenite [periplasm] -> ADP [cytosol] + H+ [cytosol] + Phosphate [cytosol] + Selenite [cytosol]
   Genes: k141_1051_28 and k141_678_25 and k141_853_7

30. Selenite transport via proton symport (periplasm) (SLNTtpp)
   H+ [periplasm] + Selenite [periplasm] -> H+ [cytosol] + Selenite [cytosol]
   Genes: k141_1051_28 and k141_678_25 and k141_853_7
   MetaNetX MNXR104445

31. Sulfate transport in via proton symport (periplasm to cytoplasm) (SO4t2pp)
   H+ [periplasm] + Sulfate [periplasm] -> H+ [cytosol] + Sulfate [cytosol]
   Genes: k141_621_18
   Rhea 28574, 28575; MetaNetX MNXR104466

32. Sulfate transport via ABC system (periplasm) (SULabcpp), EC 3.6.3.25
   ATP [cytosol] + H2O [cytosol] + Sulfate [periplasm] -> ADP [cytosol] + H+ [cytosol] + Phosphate [cytosol] + Sulfate [cytosol]
   Genes: k141_459_55 or k141_565_16 or k141_621_3 or (k141_1051_27 and k141_1359_76) or (k141_1051_28 and k141_853_7) or (k141_565_16 and k141_952_43) or (k141_678_25 and k141_853_7) or (k141_1051_28 and k141_678_25 and k141_853_7)
   Rhea 10192, 10193; MetaNetX MNXR104655

33. Thiosulfate transport via ABC system (periplasm) (TSULabcpp), EC 3.6.3.25
   ATP [cytosol] + H2O [cytosol] + Thiosulfate [periplasm] -> ADP [cytosol] + H+ [cytosol] + Phosphate [cytosol] + Thiosulfate [cytosol]
   Genes: k141_459_55 or k141_621_3 or (k141_1051_28 and k141_853_7) or (k141_678_25 and k141_853_7) or (k141_1051_28 and k141_678_25 and k141_853_7)
   Rhea 29871, 29872; MetaNetX MNXR104964

34. Cadmium (Cd+2) ABC transporter (periplasm) (CD2abcpp), EC 3.6.3.3, 3.6.3.46
   ATP [cytosol] + Cadmium [cytosol] + H2O [cytosol] -> ADP [cytosol] + Cadmium [periplasm] + H+ [cytosol] + Phosphate [cytosol]
   Genes: k141_1312_4 or k141_49_25
   Rhea 12132, 12133; MetaNetX MNXR96495

35. Cadmium (+2) transport in via permease (no H+) (CD2tpp)
   Cadmium [periplasm] -> Cadmium [cytosol]
   Rhea 28707, 28708; MetaNetX MNXR96499

36. Cadmium (Cd+2) transport out via proton antiport (periplasm) (CD2t3pp)
   Cadmium [cytosol] + H+ [periplasm] -> Cadmium [periplasm] + H+ [cytosol]
   Genes: k141_1349_22 or k141_1617_21
   Rhea 28739, 28740; MetaNetX MNXR96497

37. Chloride transport out via proton antiport (2:1) (periplasm) (CLt3_2pp)
   2 Chloride [cytosol] + H+ [periplasm] -> 2 Chloride [periplasm] + H+ [cytosol]
   Genes: k141_1303_18 or k141_505_1
   Rhea 29567, 29568; MetaNetX MNXR96796

38. Chloride ion transport in via diffusion (periplasm) (CLtipp)
   Chloride [periplasm] -> Chloride [cytosol]
   Genes: k141_505_1

39. Cobalt (Co+2) ABC transporter (periplasm) (COBALT2abcpp)
   ATP [cytosol] + Co2+ [cytosol] + H2O [cytosol] -> ADP [cytosol] + Co2+ [periplasm] + H+ [cytosol] + Phosphate [cytosol]
   Genes: k141_1312_4 or k141_49_25 or k141_623_87 or (k141_1535_30 and k141_1535_32 and k141_256_52)
   Rhea 32779, 32780; MetaNetX MNXR96819

40. Cobalt II transport via ABC system periplasm I (Cobalt2abcppI)
   ATP [cytosol] + Co2+ [periplasm] + H2O [cytosol] -> ADP [cytosol] + Co2+ [cytosol] + H+ [cytosol] + Phosphate [cytosol]
   Genes: k141_1526_8 or k141_1535_31 or (k141_1535_30 and k141_1535_32 and k141_256_52)
   Rhea 32779, 32780; MetaNetX MNXR96862

41. Cobalt (Co+2) transport out via proton antiport (periplasm) (COBALT2t3pp)
   Co2+ [cytosol] + H+ [periplasm] -> Co2+ [periplasm] + H+ [cytosol]
   Genes: k141_1349_22 or k141_1617_21
   MetaNetX MNXR96820

42. Potassium ABC transporter (periplasm) (Kabcpp), EC 3.6.3.10, 3.6.3.12
   ATP [cytosol] + H2O [cytosol] + Potassium [periplasm] -> ADP [cytosol] + H+ [cytosol] + Potassium [cytosol] + Phosphate [cytosol]
   Genes: k141_256_102
   Rhea 16777, 16778; MetaNetX MNXR100657

43. Potassium transport out via proton antiport (periplasm) (Kt3pp)
   H+ [periplasm] + Potassium [cytosol] -> H+ [cytosol] + Potassium [periplasm]
   Genes: k141_952_60
   Rhea 29467, 29468; MetaNetX MNXR100939

44. Potassium transport in via proton symport (periplasm) (Kt2pp)
   H+ [periplasm] + Potassium [periplasm] -> H+ [cytosol] + Potassium [cytosol]
   Genes: k141_271_41 or k141_459_33
   Rhea 28490, 28491; MetaNetX MNXR100951

45. Manganese (Mn+2) transport out via proton antiport (periplasm) (MN2t3pp)
   H+ [periplasm] + Manganese [cytosol] -> H+ [cytosol] + Manganese [periplasm]
   Genes: k141_1349_22 or k141_1617_21
   MetaNetX MNXR101669

46. Manganese Mn2 transport via ABC system periplasm (MNabc_1), EC 3.6.3.35
   ATP [cytosol] + H2O [cytosol] + Manganese [periplasm] -> ADP [cytosol] + H+ [cytosol] + Manganese [cytosol] + Phosphate [cytosol]
   Genes: (k141_254_17 and k141_254_18) or (k141_106_14 and k141_106_15 and k141_380_4) or (k141_106_14 and k141_380_3 and k141_380_4) or (k141_106_15 and k141_380_2 and k141_380_4) or (k141_254_16 and k141_254_17 and k141_254_18)
   Rhea 17365, 17366; MetaNetX MNXR101680

47. Nickle (Ni+2) ABC transporter (periplasm) (NI2abcpp), EC 3.6.3.24
   ATP [cytosol] + H2O [cytosol] + Nickel [cytosol] -> ADP [cytosol] + H+ [cytosol] + Nickel [periplasm] + Phosphate [cytosol]
   Genes: k141_1312_4 or k141_49_25
   Rhea 15557, 15558; MetaNetX MNXR101955

48. Nickel transport via ABC system (uptake, periplasm) (NI2uabcpp), EC 3.6.3.24
   ATP [cytosol] + H2O [cytosol] + Nickel [periplasm] -> ADP [cytosol] + H+ [cytosol] + Nickel [cytosol] + Phosphate [cytosol]
   Genes: k141_1535_30 or k141_1535_43 or k141_1625_5 or k141_239_39 or (k141_1051_34 and k141_1535_43 and k141_1625_5) or (k141_1535_30 and k141_1535_32 and k141_256_52)
   Rhea 15557, 15558; MetaNetX MNXR101959

49. Nickle (Ni+2) transport out via proton antiport (periplasm) (NI2t3pp)
   H+ [periplasm] + Nickel [cytosol] -> H+ [cytosol] + Nickel [periplasm]
   Genes: k141_1349_22 or k141_1617_21
   MetaNetX MNXR101956

50. Zinc (Zn+2) ABC transporter, efflux (periplasm) (ZN2abcpp), EC 3.6.3.5
   ATP [cytosol] + H2O [cytosol] + Zinc [cytosol] -> ADP [cytosol] + H+ [cytosol] + Phosphate [cytosol] + Zinc [periplasm]
   Genes: k141_1312_4 or k141_49_25 or k141_623_87
   Rhea 20621, 20622; MetaNetX MNXR105277

51. Zinc (Zn+2) transport via ABC system (periplasm) (ZNabcpp), EC 3.6.3.5
   ATP [cytosol] + H2O [cytosol] + Zinc [periplasm] -> ADP [cytosol] + H+ [cytosol] + Phosphate [cytosol] + Zinc [cytosol]
   Genes: k141_254_18 or (k141_106_15 and k141_380_4) or (k141_106_16 and k141_254_18) or (k141_1359_65 and k141_254_18) or (k141_254_17 and k141_254_18) or (k141_254_18 and k141_380_4) or (k141_254_16 and k141_254_17 and k141_254_18)
   Rhea 29795, 29796; MetaNetX MNXR105281

52. Zinc (Zn+2) transport out via proton antiport (periplasm) (ZN2t3pp)
   H+ [periplasm] + Zinc [cytosol] -> H+ [cytosol] + Zinc [periplasm]
   Genes: k141_1349_22 or k141_1617_21
   Rhea 28839, 28840; MetaNetX MNXR105278

Genes: k141_1312_4, k141_49_25, k141_1349_22, k141_1617_21, k141_1303_18, k141_505_1, k141_623_87, k141_1535_30, k141_1535_32, k141_256_52, k141_690_17, k141_49_20, k141_1526_8, k141_1535_31, k141_1359_73, k141_106_14, k141_106_15, k141_380_4, k141_1506_45, k141_380_5, k141_1359_65, k141_1535_54, k141_848_9, k141_1535_52, k141_449_6, k141_449_7, k141_449_8, k141_256_65, k141_1340_2, k141_256_102, k141_271_41, k141_459_33, k141_952_60, k141_1359_41, k141_239_39, k141_430_7, k141_254_17, k141_254_18, k141_380_3, k141_380_2, k141_254_16, k141_239_45, k141_1535_43, k141_1625_5, k141_1051_34, k141_1506_27, k141_1506_24, k141_1506_25, k141_1506_26, k141_49_9, k141_256_13, k141_459_55, k141_1051_28, k141_678_25, k141_853_7, k141_621_18, k141_565_16, k141_621_3, k141_1051_27, k141_1359_76, k141_952_43, k141_106_16